# Pathogenic Escherichia coli infection - Escherichia coli clone D i2
KEGG pathway eld05130
Organism: Escherichia coli clone D i2 (Prokaryotes > Bacteria > Enterobacteria > Escherichia)
Derived from the reference map by orthology, which does not show that the pathway is active here.
Class: Human Diseases > Infectious disease: bacterial

Genes:
* i02_1667: glyceraldehyde 3-phosphate dehydrogenase A [K00134; EC 1.2.1.12]
* gapA (i02_2003): glyceraldehyde-3-phosphate dehydrogenase [K00134; EC 1.2.1.12]
